S-methyl-5-thio-alpha-D-ribose 1-phosphate degradation II in Faecalibacterium taiwanense
Subsystem of faecalibacterium_taiwanense (brovolia/bacmodel), a genome-scale metabolic model of Faecalibacterium taiwanense. It holds 3 reactions and 3 genes.

1. O-acetyl-L-homoserine:methanethiol 3-amino-3-carboxypropyltransferase, EC 2.5.1.49
   MTTL + O-Acetyl-L-homoserine => H+ + L-Methionine + Acetate  (cytosol)
   Genes: scaffold6_size222276_46 or scaffold6_size222276_86

2. O-acetyl-L-homoserine:hydrogen sulfide S-(3-amino-3-carboxypropyl)transferase, EC 2.5.1.49
   O-Acetyl-L-homoserine + H2S => Acetate + Homocysteine  (cytosol)
   Genes: scaffold6_size222276_46 or scaffold6_size222276_86

3. O3-acetyl-L-serine:thiosulfate 2-amino-2-carboxyethyltransferase (reducing, L-cysteine-forming), EC 2.5.1.49
   O-Acetyl-L-serine + H2S2O3 + trdrd => H+ + Acetate + L-Cysteine + Sulfite + trdox  (cytosol)
   Genes: scaffold5_size311984_150 or scaffold6_size222276_46 or scaffold6_size222276_86